One subsystem of Achromobacter xylosoxidans GCA_003503255.1 (cristalzucsd/Achromobacter_xylosoxidans), a genome-scale metabolic model of Achromobacter xylosoxidans: 121 reactions and 51 genes.
The model file names no subsystems; reactions are grouped by the subsystem or pathway that their identifiers have in BiGG, VMH, KEGG or MetaCyc, so a group may be only a fragment of its pathway.

1. Nucleoside diphosphatase  GDP, EC 3.6.1.6, 3.6.1.5, 3.6.1.42
   GDP + H2O → H+ + Phosphate + GMP  (cytoplasm)

2. 5'-nucleotidase (GMP), EC 3.1.3.5
   GMP + H2O → Phosphate + Guanosine  (cytoplasm)
   Genes: G_RPJ92111__46__1 [RPJ92111.1] or G_RPJ92515__46__1 [RPJ92515.1]

3. Guanosine kinase, EC 2.7.1.73
   ATP + Guanosine → H+ + ADP + GMP  (cytoplasm)

4. Guanylate kinase (GMP:ATP), EC 2.7.4.8
   ATP + GMP ⇌ ADP + GDP  (cytoplasm)
   Genes: G_RPJ92467__46__1 [RPJ92467.1]

5. Nucleoside diphosphatase  UDP, EC 3.6.1.6, 3.6.1.5, 3.1.3.2, 3.6.1.9
   H2O + UDP → H+ + UMP + Phosphate  (cytoplasm)
   Genes: G_RPJ89439__46__1 [RPJ89439.1]

6. 5'-nucleotidase (UMP), EC 3.1.3.5
   UMP + H2O → Phosphate + Uridine  (cytoplasm)
   Genes: G_RPJ92111__46__1 [RPJ92111.1] or G_RPJ92515__46__1 [RPJ92515.1]

7. Pyrimidine-nucleoside phosphorylase (uracil), EC 2.4.2.3, 2.4.2.2
   Phosphate + Uridine ⇌ Alpha-D-Ribose 1-phosphate + Uracil  (cytoplasm)

8. Purine-nucleoside phosphorylase (Adenosine), EC 2.4.2.1
   Phosphate + Adenosine ⇌ Alpha-D-Ribose 1-phosphate + Adenine  (cytoplasm)

9. Purine-nucleoside phosphorylase (Deoxyadenosine), EC 2.4.2.1
   Phosphate + Deoxyadenosine ⇌ 2-Deoxy-D-ribose 1-phosphate + Adenine  (cytoplasm)

10. Deoxyuridine phosphorylase, EC 2.4.2.3, 2.4.2.1, 2.4.2.4, 2.4.2.2
   Deoxyuridine + Phosphate ⇌ 2-Deoxy-D-ribose 1-phosphate + Uracil  (cytoplasm)

11. Thymidine phosphorylase, EC 2.4.2.4, 2.4.2.2
   Phosphate + Thymidine ⇌ 2-Deoxy-D-ribose 1-phosphate + Thymine  (cytoplasm)

12. Uracil phosphoribosyltransferase, EC 2.4.2.9
   Uracil + 5-Phospho-alpha-D-ribose 1-diphosphate → UMP + Diphosphate  (cytoplasm)
   Genes: G_RPJ89103__46__1 [RPJ89103.1]

13. UMP kinase, EC 2.7.4.4, 2.7.4.22, 2.7.4.14
   UMP + ATP ⇌ ADP + UDP  (cytoplasm)
   Genes: G_RPJ89447__46__1 [RPJ89447.1]

14. Dihydrouracil dehydrogenase (NAD), EC 1.3.1.1
   NAD+ + 5,6-dihydrouracil ⇌ H+ + Uracil + NADH  (cytoplasm)
   Genes: G_RPJ92879__46__1 [RPJ92879.1]

15. Adenine phosphoribosyltransferase, EC 2.4.2.8, 2.4.2.7
   5-Phospho-alpha-D-ribose 1-diphosphate + Adenine → Diphosphate + AMP  (cytoplasm)
   Genes: G_RPJ89630__46__1 [RPJ89630.1]

16. Adenine deaminase, EC 3.5.4.2
   H+ + H2O + Adenine → Ammonium + Hypoxanthine  (cytoplasm)

17. Hypoxanthine phosphoribosyltransferase (Hypoxanthine), EC 2.4.2.8
   5-Phospho-alpha-D-ribose 1-diphosphate + Hypoxanthine → IMP + Diphosphate  (cytoplasm)

18. 5'-nucleotidase (IMP), EC 3.1.3.5, 3.1.3.99
   IMP + H2O → Phosphate + Inosine  (cytoplasm)
   Genes: G_RPJ92111__46__1 [RPJ92111.1] or G_RPJ92515__46__1 [RPJ92515.1]

19. Purine-nucleoside phosphorylase (Inosine), EC 2.4.2.15, 2.4.2.1
   Phosphate + Inosine ⇌ Alpha-D-Ribose 1-phosphate + Hypoxanthine  (cytoplasm)

20. Insosine kinase, EC 2.7.1.73
   ATP + Inosine → H+ + IMP + ADP  (cytoplasm)

21. Uridine kinase  ATPUridine, EC 2.7.1.48, 2.7.1.213
   ATP + Uridine → H+ + UMP + ADP  (cytoplasm)

22. Nucleoside triphosphate tripolyhydrolase
   H2O + GTP → Inorganic triphosphate + Guanosine  (cytoplasm)
   Genes: G_RPJ90504__46__1 [RPJ90504.1]

23. Ribonucleoside-diphosphate reductase (ADP), EC 1.17.4.1
   ADP + Reduced thioredoxin → DADP + Oxidized thioredoxin + H2O  (cytoplasm)
   Genes: G_RPJ88052__46__1 [RPJ88052.1] and G_RPJ88053__46__1 [RPJ88053.1]

24. Nucleoside-diphosphate kinase (ATP:dADP), EC 2.7.4.6
   DADP + ATP ⇌ ADP + DATP  (cytoplasm)
   Genes: G_RPJ90481__46__1 [RPJ90481.1]

25. DATP amine hydrolysis (spontaneous)
   H+ + DATP + H2O → Ammonium + DITP(4-)  (cytoplasm)
   Genes: none (spontaneous)

26. Nucleoside triphosphate pyrophosphorylase (ditp), EC 3.6.1.66, 3.6.1.-
   DITP(4-) + H2O → H+ + DIMP C10H12N4O7P + Diphosphate  (cytoplasm)
   Genes: G_RPJ91919__46__1 [RPJ91919.1]

27. 5'-nucleotidase (dIMP)
   DIMP C10H12N4O7P + H2O → Phosphate + Deoxyinosine  (cytoplasm)
   Genes: G_RPJ92515__46__1 [RPJ92515.1]

28. Nucleoside triphosphate pyrophosphorylase (datp), EC 3.6.1.19, 3.6.1.9
   DATP + H2O → H+ + Diphosphate + DAMP  (cytoplasm)
   Genes: G_RPJ89439__46__1 [RPJ89439.1]

29. 5'-nucleotidase (dAMP), EC 3.1.3.5, 3.1.3.89
   H2O + DAMP → Phosphate + Deoxyadenosine  (cytoplasm)
   Genes: G_RPJ92515__46__1 [RPJ92515.1]

30. Deoxyadenosine deaminase, EC 3.5.4.4
   H+ + Deoxyadenosine + H2O → Ammonium + Deoxyinosine  (cytoplasm)
   Genes: G_RPJ88297__46__1 [RPJ88297.1]

31. Deoxyadenylate kinase, EC 2.7.4.11, 2.7.4.13, 2.7.4.3
   ATP + DAMP ⇌ DADP + ADP  (cytoplasm)
   Genes: G_RPJ91074__46__1 [RPJ91074.1]

32. Ribonucleoside-diphosphate reductase (UDP), EC 1.17.4.1
   Reduced thioredoxin + UDP → DUDP + Oxidized thioredoxin + H2O  (cytoplasm)
   Genes: G_RPJ88052__46__1 [RPJ88052.1] and G_RPJ88053__46__1 [RPJ88053.1]

33. Nucleoside-diphosphate kinase (ATP:dUDP), EC 2.7.4.6
   DUDP + ATP ⇌ DUTP + ADP  (cytoplasm)
   Genes: G_RPJ90481__46__1 [RPJ90481.1]

34. DUTP diphosphatase, EC 3.6.1.-, 3.6.1.23, 3.6.1.9
   DUTP + H2O → H+ + Diphosphate + DUMP  (cytoplasm)
   Genes: G_RPJ91139__46__1 [RPJ91139.1] or G_RPJ89439__46__1 [RPJ89439.1]

35. Thymidylate synthase, EC 2.1.1.45
   5,10-Methylenetetrahydrofolate + DUMP → DTMP + 7,8-Dihydrofolate  (cytoplasm)
   Genes: G_RPJ93809__46__1 [RPJ93809.1]

36. 5'-nucleotidase (dTMP), EC 3.1.3.35, 3.1.3.89, 3.1.3.5
   DTMP + H2O → Phosphate + Thymidine  (cytoplasm)
   Genes: G_RPJ92515__46__1 [RPJ92515.1]

37. Thymidine kinase (ATP:thymidine), EC 2.7.1.145, 2.7.1.21
   Thymidine + ATP → H+ + ADP + DTMP  (cytoplasm)
   Genes: G_RPJ89518__46__1 [RPJ89518.1] or G_RPJ93894__46__1 [RPJ93894.1]

38. DTMP kinase, EC 2.7.4.13, 2.7.4.12, 2.7.4.9
   ATP + DTMP ⇌ ADP + DTDP  (cytoplasm)
   Genes: G_RPJ87698__46__1 [RPJ87698.1]

39. Nucleoside-diphosphate kinase (ATP:dTDP), EC 2.7.4.6
   ATP + DTDP ⇌ ADP + DTTP  (cytoplasm)
   Genes: G_RPJ90481__46__1 [RPJ90481.1]

40. Nucleoside triphosphate pyrophosphorylase (dttp), EC 3.6.1.19, 3.6.1.9
   DTTP + H2O → H+ + DTMP + Diphosphate  (cytoplasm)
   Genes: G_RPJ89439__46__1 [RPJ89439.1]

41. RE2954
   Phosphoenolpyruvate + H+ + DTDP → DTTP + Pyruvate  (cytoplasm)
   Genes: G_RPJ92042__46__1 [RPJ92042.1]

42. 5'-nucleotidase (dUMP), EC 3.1.3.5, 3.1.3.89
   H2O + DUMP → Deoxyuridine + Phosphate  (cytoplasm)
   Genes: G_RPJ92111__46__1 [RPJ92111.1] or G_RPJ92515__46__1 [RPJ92515.1]

43. Deoxyuridine kinase (ATP:Deoxyuridine), EC 2.7.1.145, 2.7.1.21
   Deoxyuridine + ATP → H+ + ADP + DUMP  (cytoplasm)
   Genes: G_RPJ93134__46__1 [RPJ93134.1]

44. 5'-nucleotidase (CMP), EC 3.1.3.5, 3.1.3.91
   H2O + CMP → Cytidine + Phosphate  (cytoplasm)
   Genes: G_RPJ92515__46__1 [RPJ92515.1]

45. Cytidine kinase (GTP), EC 2.7.1.48, 2.7.1.213
   Cytidine + GTP → H+ + GDP + CMP  (cytoplasm)
   Genes: G_RPJ90166__46__1 [RPJ90166.1]

46. ATP:cytidine 5'-phosphotransferase, EC 2.7.1.48, 2.7.1.213
   Cytidine + ATP → H+ + ADP + CMP  (cytoplasm)

47. 5'-nucleotidase (AMP), EC 3.1.3.5
   H2O + AMP → Phosphate + Adenosine  (cytoplasm)
   Genes: G_RPJ92111__46__1 [RPJ92111.1] or G_RPJ92515__46__1 [RPJ92515.1]

48. Adenosine kinase, EC 2.7.1.74, 2.7.1.20
   ATP + Adenosine → H+ + ADP + AMP  (cytoplasm)
   Genes: G_RPJ91074__46__1 [RPJ91074.1]

49. Adenosine deaminase, EC 3.5.4.4
   H+ + Adenosine + H2O → Ammonium + Inosine  (cytoplasm)
   Genes: G_RPJ88297__46__1 [RPJ88297.1]

50. Adenylate kinase, EC 2.7.4.3
   ATP + AMP ⇌ 2 ADP  (cytoplasm)
   Genes: G_RPJ91074__46__1 [RPJ91074.1]

51. Nucleoside-diphosphate kinase (ATP:UDP), EC 2.7.4.6
   ATP + UDP ⇌ ADP + UTP  (cytoplasm)
   Genes: G_RPJ90481__46__1 [RPJ90481.1]

52. Ribonucleoside-triphosphate reductase (UTP) (flavodoxin)
   2 Flavodoxin reduced + 2 H+ + UTP → DUTP + H2O + 2 Flavodoxin semi oxidized  (cytoplasm)
   Genes: G_RPJ92877__46__1 [RPJ92877.1]

53. Nucleoside triphosphate pyrophosphorylase (utp), EC 3.6.1.8, 3.6.1.9
   UTP + H2O → H+ + UMP + Diphosphate  (cytoplasm)
   Genes: G_RPJ89439__46__1 [RPJ89439.1]

54. Nucleoside-diphosphate kinase (ATP:GDP), EC 2.7.4.6
   ATP + GDP ⇌ ADP + GTP  (cytoplasm)
   Genes: G_RPJ90481__46__1 [RPJ90481.1]

55. ADPribose diphosphatase, EC 3.6.1.13
   ADPribose + H2O → Alpha-D-Ribose 5-phosphate + 2 H+ + AMP  (cytoplasm)
   Genes: G_RPJ91017__46__1 [RPJ91017.1] or G_RPJ87693__46__1 [RPJ87693.1]

56. AMP nucleosidase, EC 3.2.2.4
   H2O + AMP → Alpha-D-Ribose 5-phosphate + Adenine  (cytoplasm)
   Genes: G_RPJ92610__46__1 [RPJ92610.1]

57. Cytosine deaminase, EC 3.5.4.1
   H+ + H2O + Cytosine → Ammonium + Uracil  (cytoplasm)
   Genes: G_RPJ91316__46__1 [RPJ91316.1] or G_RPJ91316__46__1 [RPJ91316.1] or G_RPJ93022__46__1 [RPJ93022.1] or G_RPJ92251__46__1 [RPJ92251.1]

58. Ap5A hydrolase, EC 3.6.1.61
   H2O + P1,P5-Bis(5'-adenosyl) pentaphosphate → 2 H+ + ADP + ATP  (cytoplasm)
   Genes: G_RPJ87841__46__1 [RPJ87841.1]

59. Adenylate cyclase, EC 4.6.1.1
   ATP → Diphosphate + CAMP  (cytoplasm)
   Genes: G_RPJ93767__46__1 [RPJ93767.1] or G_RPJ93767__46__1 [RPJ93767.1]

60. 3',5'-cyclic-nucleotide phosphodiesterase, EC 3.1.4.53, 3.1.4.17
   H2O + CAMP → H+ + AMP  (cytoplasm)
   Genes: G_RPJ88136__46__1 [RPJ88136.1] or G_RPJ89835__46__1 [RPJ89835.1]

61. Nucleoside-triphosphatase (GTP), EC 3.6.1.5, 3.6.5.5, 3.6.1.15, 3.6.5.3, 3.6.5.1, 3.6.5.2, 3.6.5.6, 3.6.5.4
   H2O + GTP → H+ + Phosphate + GDP  (cytoplasm)
   Genes: G_RPJ88610__46__1 [RPJ88610.1] or G_RPJ92158__46__1 [RPJ92158.1] or G_RPJ89721__46__1 [RPJ89721.1] or G_RPJ90472__46__1 [RPJ90472.1]

62. Adentylate kinase (GTP), EC 2.7.4.10, 2.7.4.4
   GTP + AMP ⇌ ADP + GDP  (cytoplasm)
   Genes: G_RPJ91074__46__1 [RPJ91074.1]

63. Gp4G hydrolase
   P1,P4-Bis(5'-guanosyl) tetraphosphate + H2O → 2 H+ + 2 GDP  (cytoplasm)
   Genes: G_RPJ87841__46__1 [RPJ87841.1]

64. Cytidylate kinase (CMP), EC 2.7.4.25, 2.7.4.14
   ATP + CMP ⇌ ADP + CDP  (cytoplasm)
   Genes: G_RPJ89938__46__1 [RPJ89938.1]

65. CDP phosphohydrolase, EC 3.6.1.6, 3.6.1.5
   H2O + CDP → H+ + Phosphate + CMP  (cytoplasm)

66. Ribonucleoside-diphosphate reductase (CDP), EC 1.17.4.1
   Reduced thioredoxin + CDP → Oxidized thioredoxin + H2O + DCDP  (cytoplasm)
   Genes: G_RPJ88052__46__1 [RPJ88052.1] and G_RPJ88053__46__1 [RPJ88053.1]

67. Nucleoside-diphosphate kinase (ATP:dCDP), EC 2.7.4.6
   ATP + DCDP ⇌ ADP + DCTP  (cytoplasm)
   Genes: G_RPJ90481__46__1 [RPJ90481.1]

68. DCTP deaminase, EC 3.5.4.13
   H+ + DCTP + H2O → DUTP + Ammonium  (cytoplasm)
   Genes: G_RPJ93832__46__1 [RPJ93832.1]

69. Nucleoside triphosphate pyrophosphorylase (dctp), EC 3.6.1.9, 3.6.1.12, 3.6.1.65
   DCTP + H2O → H+ + Diphosphate + DCMP  (cytoplasm)
   Genes: G_RPJ89439__46__1 [RPJ89439.1]

70. Cytidylate kinase (dCMP), EC 2.7.4.13, 2.7.4.14, 2.7.4.25
   ATP + DCMP ⇌ ADP + DCDP  (cytoplasm)
   Genes: G_RPJ89938__46__1 [RPJ89938.1]

71. 5'-nucleotidase (dCMP), EC 3.1.3.5, 3.1.3.89
   DCMP + H2O → Phosphate + Deoxycytidine  (cytoplasm)
   Genes: G_RPJ92111__46__1 [RPJ92111.1] or G_RPJ92515__46__1 [RPJ92515.1]

72. Nucleoside-diphosphate kinase (ATP:CDP), EC 2.7.4.6
   ATP + CDP ⇌ CTP + ADP  (cytoplasm)
   Genes: G_RPJ90481__46__1 [RPJ90481.1]

73. Nucleoside-triphosphatase (CTP), EC 3.6.1.5, 3.6.1.15
   CTP + H2O → H+ + Phosphate + CDP  (cytoplasm)
   Genes: G_RPJ88610__46__1 [RPJ88610.1]

74. Ribonucleoside-diphosphate reductase (CDP) (glutaredoxin)
   Glutaredoxin (reduced) + CDP → H2O + DCDP + Glutaredoxin (oxidized)  (cytoplasm)
   Genes: G_RPJ88052__46__1 [RPJ88052.1]

75. Pyruvate kinase(4), EC 2.7.1.40
   Phosphoenolpyruvate + H+ + CDP → CTP + Pyruvate  (cytoplasm)
   Genes: G_RPJ92042__46__1 [RPJ92042.1]

76. Ribonucleoside-triphosphate reductase (CTP) (flavodoxin)
   2 Flavodoxin reduced + 2 H+ + CTP → DCTP + H2O + 2 Flavodoxin semi oxidized  (cytoplasm)
   Genes: G_RPJ92877__46__1 [RPJ92877.1]

77. Nucleoside triphosphate pyrophosphorylase (ctp), EC 3.6.1.8, 3.6.1.9, 3.6.1.65
   CTP + H2O → H+ + Diphosphate + CMP  (cytoplasm)
   Genes: G_RPJ89439__46__1 [RPJ89439.1]

78. 5'-nucleotidase (dGMP), EC 3.1.3.5, 3.1.3.89
   H2O + DGMP → Deoxyguanosine + Phosphate  (periplasm)
   Genes: G_RPJ92111__46__1 [RPJ92111.1] or G_RPJ92515__46__1 [RPJ92515.1]

79. Ribonucleoside-diphosphate reductase (UDP) (glutaredoxin)
   Glutaredoxin (reduced) + UDP → DUDP + H2O + Glutaredoxin (oxidized)  (cytoplasm)
   Genes: G_RPJ88052__46__1 [RPJ88052.1]

80. Ribonucleoside-diphosphate reductase (ADP) (glutaredoxin)
   ADP + Glutaredoxin (reduced) → DADP + H2O + Glutaredoxin (oxidized)  (cytoplasm)
   Genes: (G_RPJ88053__46__1 [RPJ88053.1] and G_RPJ88052__46__1 [RPJ88052.1]) or (G_RPJ87801__46__1 [RPJ87801.1] and G_RPJ92617__46__1 [RPJ92617.1])

81. Ribonucleoside-diphosphate reductase (GDP) (glutaredoxin)
   Glutaredoxin (reduced) + GDP → DGDP + H2O + Glutaredoxin (oxidized)  (cytoplasm)
   Genes: (G_RPJ88053__46__1 [RPJ88053.1] and G_RPJ88052__46__1 [RPJ88052.1]) or (G_RPJ87801__46__1 [RPJ87801.1] and G_RPJ92617__46__1 [RPJ92617.1])

82. Nucleoside-diphosphate kinase (ATP:dGDP), EC 2.7.4.6
   DGDP + ATP ⇌ ADP + DGTP  (cytoplasm)
   Genes: G_RPJ90481__46__1 [RPJ90481.1]

83. Nucleoside triphosphate tripolyhydrolase, EC 3.1.5.1
   H2O + DGTP → Inorganic triphosphate + Deoxyguanosine  (cytoplasm)
   Genes: G_RPJ90504__46__1 [RPJ90504.1]

84. Nucleoside triphosphate pyrophosphorylase (dgtp), EC 3.6.1.-, 3.6.1.19, 3.6.1.9
   H2O + DGTP → H+ + Diphosphate + DGMP  (cytoplasm)
   Genes: G_RPJ89439__46__1 [RPJ89439.1]

85. 5'-nucleotidase (dGMP), EC 3.1.3.5, 3.1.3.89
   DGMP + H2O → Phosphate + Deoxyguanosine  (cytoplasm)
   Genes: G_RPJ92111__46__1 [RPJ92111.1] or G_RPJ92515__46__1 [RPJ92515.1]

86. Deoxyguanylate kinase (dGMP:ATP), EC 2.7.4.13, 2.7.4.12, 2.7.4.8
   ATP + DGMP ⇌ ADP + DGDP  (cytoplasm)
   Genes: G_RPJ92467__46__1 [RPJ92467.1]

87. Guanylate cyclase, EC 4.6.1.2, 4.6.1.1
   GTP → Diphosphate + 3',5'-Cyclic GMP  (cytoplasm)
   Genes: G_RPJ93767__46__1 [RPJ93767.1] or G_RPJ93767__46__1 [RPJ93767.1]

88. 3',5'-cyclic-nucleotide phosphodiesterase, EC 3.1.4.35, 3.1.4.17
   H2O + 3',5'-Cyclic GMP → H+ + GMP  (cytoplasm)
   Genes: G_RPJ88136__46__1 [RPJ88136.1] or G_RPJ89835__46__1 [RPJ89835.1]

89. ATP amine hydrolysis (spontaneous), EC 3.5.4.17, 3.5.4.18
   H+ + ATP + H2O → Ammonium + ITP  (cytoplasm)
   Genes: none (spontaneous)

90. Adentylate kinase (ITP)
   ITP + AMP ⇌ ADP + IDP  (cytoplasm)
   Genes: G_RPJ91074__46__1 [RPJ91074.1]

91. Nucleoside-triphosphatase (ITP), EC 3.6.1.5
   H2O + ITP → H+ + Phosphate + IDP  (cytoplasm)
   Genes: G_RPJ88610__46__1 [RPJ88610.1]

92. Nucleoside triphosphate pyrophosphorylase (itp), EC 3.6.1.8, 3.6.1.-, 3.6.1.9
   H2O + ITP → H+ + IMP + Diphosphate  (cytoplasm)
   Genes: G_RPJ89439__46__1 [RPJ89439.1]

93. 5'-nucleotidase (XMP), EC 3.1.3.5
   H2O + Xanthosine 5'-phosphate → Xanthosine + Phosphate  (periplasm)
   Genes: G_RPJ92111__46__1 [RPJ92111.1] or G_RPJ92515__46__1 [RPJ92515.1]

94. 5'-nucleotidase (dUMP), EC 3.1.3.5, 3.1.3.89
   DUMP + H2O → Deoxyuridine + Phosphate  (periplasm)
   Genes: G_RPJ92111__46__1 [RPJ92111.1] or G_RPJ92515__46__1 [RPJ92515.1]

95. 5'-nucleotidase (UMP), EC 3.1.3.5
   H2O + UMP → Uridine + Phosphate  (periplasm)
   Genes: G_RPJ92111__46__1 [RPJ92111.1] or G_RPJ92515__46__1 [RPJ92515.1]

96. 5'-nucleotidase (dCMP), EC 3.1.3.5, 3.1.3.89
   H2O + DCMP → Deoxycytidine + Phosphate  (periplasm)
   Genes: G_RPJ92111__46__1 [RPJ92111.1] or G_RPJ92515__46__1 [RPJ92515.1]

97. 5'-nucleotidase (CMP), EC 3.1.3.5, 3.1.3.91
   H2O + CMP → Cytidine + Phosphate  (periplasm)
   Genes: G_RPJ92111__46__1 [RPJ92111.1] or G_RPJ92515__46__1 [RPJ92515.1]

98. 5'-nucleotidase (dTMP), EC 3.1.3.35, 3.1.3.89, 3.1.3.5
   H2O + DTMP → Thymidine + Phosphate  (periplasm)
   Genes: G_RPJ92111__46__1 [RPJ92111.1] or G_RPJ92515__46__1 [RPJ92515.1]

99. 5'-nucleotidase (dAMP), EC 3.1.3.5, 3.1.3.89
   H2O + DAMP → Phosphate + Deoxyadenosine  (periplasm)
   Genes: G_RPJ92111__46__1 [RPJ92111.1] or G_RPJ92515__46__1 [RPJ92515.1]

100. 5'-nucleotidase (AMP), EC 3.1.3.5
   H2O + AMP → Adenosine + Phosphate  (periplasm)
   Genes: G_RPJ92111__46__1 [RPJ92111.1] or G_RPJ92515__46__1 [RPJ92515.1]

101. 5'-nucleotidase (GMP), EC 3.1.3.5
   H2O + GMP → Guanosine + Phosphate  (periplasm)
   Genes: G_RPJ92111__46__1 [RPJ92111.1] or G_RPJ92515__46__1 [RPJ92515.1]

102. Ribonucleoside-diphosphate reductase (GDP), EC 1.17.4.1
   GDP + Reduced thioredoxin → DGDP + Oxidized thioredoxin + H2O  (cytoplasm)
   Genes: G_RPJ88052__46__1 [RPJ88052.1] and G_RPJ88053__46__1 [RPJ88053.1]

103. Guanine phosphoribosyltransferase, EC 2.4.2.8, 2.4.2.7, 2.4.2.22
   Guanine + 5-Phospho-alpha-D-ribose 1-diphosphate → Diphosphate + GMP  (cytoplasm)
   Genes: G_RPJ90467__46__1 [RPJ90467.1] or G_RPJ89630__46__1 [RPJ89630.1]

104. 5'-nucleotidase (IMP), EC 3.1.3.5, 3.1.3.99
   H2O + IMP → Inosine + Phosphate  (periplasm)
   Genes: G_RPJ92111__46__1 [RPJ92111.1] or G_RPJ92515__46__1 [RPJ92515.1]

105. Diguanylate cyclase
   2 GTP → Cyclic diguanosine monophosphate + 2 Diphosphate  (cytoplasm)
   Genes: G_RPJ90060__46__1 [RPJ90060.1] or G_RPJ93450__46__1 [RPJ93450.1]

106. Linear diguanylate phosphodiesterase
   5-Phosphoguanylyl(3->5)guanosine + H2O → H+ + 2 GMP  (cytoplasm)
   Genes: G_RPJ89045__46__1 [RPJ89045.1]

107. Ribonucleoside-triphosphate reductase (ATP) (flavodoxin)
   2 Flavodoxin reduced + 2 H+ + ATP → DATP + H2O + 2 Flavodoxin semi oxidized  (cytoplasm)
   Genes: G_RPJ92877__46__1 [RPJ92877.1]

108. Ribonucleoside-triphosphate reductase (GTP) (flavodoxin)
   2 Flavodoxin reduced + 2 H+ + GTP → H2O + 2 Flavodoxin semi oxidized + DGTP  (cytoplasm)
   Genes: G_RPJ92877__46__1 [RPJ92877.1]

109. Ap4A synthetase, EC 2.7.7
   H+ + 2 ATP → Diphosphate + P1,P4-Bis(5'-adenosyl) tetraphosphate  (cytoplasm)
   Genes: G_RPJ91376__46__1 [RPJ91376.1]

110. Ap4A hydrolase, EC 3.6.1.41
   H2O + P1,P4-Bis(5'-adenosyl) tetraphosphate → 2 H+ + 2 ADP  (cytoplasm)
   Genes: G_RPJ87841__46__1 [RPJ87841.1]

111. Pyruvate kinase(2), EC 2.7.1.40
   Phosphoenolpyruvate + H+ + UDP → UTP + Pyruvate  (cytoplasm)
   Genes: G_RPJ92042__46__1 [RPJ92042.1]

112. Pyruvate kinase(3), EC 2.7.1.40
   Phosphoenolpyruvate + H+ + GDP → GTP + Pyruvate  (cytoplasm)
   Genes: G_RPJ92042__46__1 [RPJ92042.1]

113. Nicotinate-nucleotide adenylyltransferase, EC 2.7.7.18, 2.7.7.1
   H+ + ATP + Nicotinate D-ribonucleotide ⇌ Diphosphate + Deamino-NAD+  (cytoplasm)
   Genes: G_RPJ89581__46__1 [RPJ89581.1]

114. GTP amine hydrolysis (spontaneous)
   H+ + H2O + GTP → XTP + Ammonium  (cytoplasm)
   Genes: G_RPJ93232__46__1 [RPJ93232.1]

115. Nucleoside triphosphate pyrophosphorylase (xtp), EC 3.6.1.66, 3.6.1.-
   XTP + H2O → H+ + Diphosphate + Xanthosine 5'-phosphate  (cytoplasm)
   Genes: G_RPJ91919__46__1 [RPJ91919.1]

116. 5'-nucleotidase (XMP), EC 3.1.3.5
   Xanthosine 5'-phosphate + H2O → Xanthosine + Phosphate  (cytoplasm)
   Genes: G_RPJ92111__46__1 [RPJ92111.1] or G_RPJ92515__46__1 [RPJ92515.1]

117. Nucleoside triphosphate pyrophosphorylase (atp), EC 3.6.1.8, 3.6.1.9
   ATP + H2O → H+ + Diphosphate + AMP  (cytoplasm)
   Genes: G_RPJ89439__46__1 [RPJ89439.1]

118. Nucleoside triphosphate pyrophosphorylase (gtp), EC 3.6.1.8, 3.6.1.-, 3.6.1.9
   H2O + GTP → H+ + Diphosphate + GMP  (cytoplasm)
   Genes: G_RPJ89439__46__1 [RPJ89439.1]

119. Peroxyaminoacrylate reductase
   NADH + Peroxyaminoacrylate → NAD+ + H2O + 3-Aminoacrylate  (cytoplasm)
   Genes: G_RPJ93739__46__1 [RPJ93739.1]

120. Guanine deaminase, EC 3.5.4.3
   H+ + Guanine + H2O → Xanthine + Ammonium  (cytoplasm)
   Genes: G_RPJ92252__46__1 [RPJ92252.1]

121. Xanthine phosphoribosyltransferase, EC 2.4.2.8, 2.4.2.22
   Xanthine + 5-Phospho-alpha-D-ribose 1-diphosphate → Diphosphate + Xanthosine 5'-phosphate  (cytoplasm)
   Genes: G_RPJ90467__46__1 [RPJ90467.1]

Subsystem: Nucleotide Salvage Pathway